LOS core oligosaccharide biosynthesis in Vibrio cholerae O395
Subsystem of Vibrio cholerae O395 SEED model (ModelSEED/ProjectNotebooks), a genome-scale metabolic model of Vibrio cholerae O395. It holds 5 reactions and 5 genes.

reaction | equation | compartment | EC | gene rule | PMID
rxn03917: sedoheptulose 7-phosphate isomerase | Sedoheptulose7-phosphate ⇌ D-Glycero-D-manno-heptose7-phosphate | cytosol | 5.-.-.- | peg.2436 or peg.958 | -
rxn03918: D-glycero-D-manno-heptose 7-phosphate kinase | ATP + D-Glycero-D-manno-heptose7-phosphate ⇌ ADP + D-Glycero-D-manno-heptose1-7-bisphosphate | cytosol | 2.7.-.- | peg.2617 | -
rxn03919: D-glycero-D-manno-heptose 1,7-bisphosphate phosphatase | H2O + D-Glycero-D-manno-heptose1-7-bisphosphate → Phosphate + H+ + D-Glycero-D-manno-heptose1-phosphate | cytosol | 3.1.-.- | peg.1229 | -
rxn03916: D-glycero-D-manno-hepose 1-phosphate adenyltransferase | ATP + D-Glycero-D-manno-heptose1-phosphate ⇌ PPi + ADP-D-glycero-D-manno-heptose | cytosol | 2.7.-.- | peg.2617 | -
rxn03511: ADP-D-glycero-D-manno-heptose 6-epimerase | ADP-D-glycero-D-manno-heptose ⇌ ADP-L-glycero-D-manno-heptose | cytosol | 5.1.3.20 | peg.3124 | -

Genes: peg.2617, peg.3124, peg.1229, peg.2436, peg.958